Pathway: Nucleotide excision repair - Nocardioides sp. Arc9.136
KEGG pathway nocr03420
Organism: Nocardioides sp. Arc9.136 (Prokaryotes > Bacteria > Actinomycetota > Nocardioides)
Genes are placed on KEGG's reference pathway by orthology. The organism may not use every step.
Only part of this genome's gene assignments is listed here.
Class: Genetic Information Processing > Replication and repair

Nucleotide excision repair (NER) is a mechanism to recognize and repair bulky DNA damage caused by compounds, environmental carcinogens, and exposure to UV-light. In humans hereditary defects in the NER pathway are linked to at least three diseases: xeroderma pigmentosum (XP), Cockayne syndrome (CS), and trichothiodystrophy (TTD). The repair of damaged DNA involves at least 30 polypeptides within two different sub-pathways of NER known as transcription-coupled repair (TCR-NER) and global genome repair (GGR-NER). TCR refers to the expedited repair of lesions located in the actively transcribed strand of genes by RNA polymerase II (RNAP II). In GGR-NER the first step of damage recognition involves XPC-hHR23B complex together with XPE complex (in prokaryotes, uvrAB complex). The following steps of GGR-NER and TCR-NER are similar.

Genes:
- ligA (OSR43_06695): DNA ligase (NAD+) [K01972; EC 6.5.1.2]
- polA (OSR43_08445): DNA polymerase I [K02335; EC 2.7.7.7]
- OSR43_15820: ATP-dependent DNA helicase [K03657; EC 5.6.2.4]
- pcrA (OSR43_17200): DNA helicase PcrA [K03657; EC 5.6.2.4]
- uvrA (OSR43_01870): excinuclease ABC subunit A [K03701]
- uvrA (OSR43_09820): excinuclease ABC subunit A [K03701]
- uvrB (OSR43_09035): excinuclease ABC subunit B [K03702]
- uvrC (OSR43_09835): excinuclease ABC subunit C [K03703]
- mfd (OSR43_04600): transcription-repair coupling factor (superfamily II helicase) [K03723; EC 5.6.2.4]
